One subsystem of ecModel_batch (SysBioChalmers/EnzymeConstrained_humanModels), a genome-scale metabolic model of Homo sapiens: 7 reactions and 3 genes.

- 11-cis-retinol + PC-LD pool → 2-lysolecithin pool + retinyl-ester in the cytosol. Lecithin Retinol Acyltransferase (11-Cis) (EC 1.14.14.1), no gene assigned.
- 11-cis-retinal + H+ + NADPH + O2 → 4-OH-9-cis-retinal + H2O + NADP+ in the cytosol. RE1905 (EC 2.5.1.18), no gene assigned.
- 9-cis-retinol + NADP+ → pmet_RDH2a in the cytosol. Retinol Dehydrogenase (9-Cis, NADPH) (arm), encoded by RDH11 or RDH13 or RDH14.
- 0.15432 prot_Q8TC12 [extracellular] + pmet_RDH2a [cytosol] → 9-cis-retinal [cytosol] + H+ [cytosol] + NADPH [cytosol]. Retinol Dehydrogenase (9-Cis, NADPH) (No1), encoded by RDH11.
- 9-cis-retinal + H+ + NADPH + O2 → 4-OH-retinal + H2O + NADP+ in the cytosol. RE1906 (EC 2.5.1.18), no gene assigned.
- 1.1067e-06 prot_Q8NBN7 [extracellular] + pmet_RDH2a [cytosol] → 9-cis-retinal [cytosol] + H+ [cytosol] + NADPH [cytosol]. Retinol Dehydrogenase (9-Cis, NADPH) (No2), encoded by RDH13.
- 1.1067e-06 prot_Q9HBH5 [extracellular] + pmet_RDH2a [cytosol] → 9-cis-retinal [cytosol] + H+ [cytosol] + NADPH [cytosol]. Retinol Dehydrogenase (9-Cis, NADPH) (No3), encoded by RDH14.

Genes: RDH11, RDH13, RDH14

Subsystem: Vitamin A metabolism